Cardiolipin Biosynthesis CL(18:2(9Z,12Z)/20:4(5Z,8Z,11Z,14Z)/22:6(4Z,7Z,10Z,13Z,16Z,19Z)/20:4(5Z,8Z,11Z,14Z)) (SMP0071888, PW072904)

Organism: Mus musculus
Category: Metabolite Pathway / Metabolic
Propagated by homology from SMP0029475

Summary:
Cardiolipin (CL) is an important component of the inner mitochondrial membrane where it constitutes about 20% of the total lipid composition. It is essential for the optimal function of numerous enzymes that are involved in mitochondrial energy metabolism (Wikipedia). Cardiolipin biosynthesis occurs mainly in the mitochondria, but there also exists an alternative synthesis route for CDP-diacylglycerol that takes place in the endoplasmic reticulum. This second route may supplement this pathway. All membrane-localized enzymes are coloured dark green in the image. First, dihydroxyacetone phosphate (or glycerone phosphate) from glycolysis is used by the cytosolic enzyme glycerol-3-phosphate dehydrogenase [NAD(+)] to synthesize sn-glycerol 3-phosphate. Second, the mitochondrial outer membrane enzyme glycerol-3-phosphate acyltransferase esterifies an acyl-group to the sn-1 position of sn-glycerol 3-phosphate to form 1-acyl-sn-glycerol 3-phosphate (lysophosphatidic acid or LPA). Third, the enzyme 1-acyl-sn-glycerol-3-phosphate acyltransferase converts LPA into phosphatidic acid (PA or 1,2-diacyl-sn-glycerol 3-phosphate) by esterifying an acyl-group to the sn-2 position of the glycerol backbone. PA is then transferred to the inner mitochondrial membrane to continue cardiolipin synthesis. Fourth, magnesium-dependent phosphatidate cytidylyltransferase catalyzes the conversion of PA into CDP-diacylglycerol. Fifth, CDP-diacylglycerol--glycerol-3-phosphate 3-phosphatidyltransferase synthesizes phosphatidylglycerophosphate (PGP). Sixth, phosphatidylglycerophosphatase and protein-tyrosine phosphatase dephosphorylates PGP to form phosphatidylglycerol (PG). Last, cardiolipin synthase catalyzes the synthesis of cardiolipin by transferring a phosphatidyl group from a second CDP-diacylglycerol to PG. It requires a divalent metal cation cofactor.

Proteins:
Glycerol-3-phosphate acyltransferase 1, mitochondrial (Gpam, Q61586); Phosphatidylglycerophosphatase and protein-tyrosine phosphatase 1 (Ptpmt1, Q66GT5); CDP-diacylglycerol--glycerol-3-phosphate 3-phosphatidyltransferase, mitochondrial (Pgs1, Q8BHF7); Phosphatidate cytidylyltransferase 2 (Cds2, Q99L43); 1-acyl-sn-glycerol-3-phosphate acyltransferase epsilon (Agpat5, Q9D1E8); Cardiolipin synthase (CMP-forming) (Crls1, Q80ZM8); Glycerol-3-phosphate dehydrogenase [NAD(+)], cytoplasmic (Gpd1, P13707)

Metabolites:
Arachidonyl-CoA; CDP-DG(18:2(9Z,12Z)/20:4(5Z,8Z,11Z,14Z)); CDP-DG(22:6(4Z,7Z,10Z,13Z,16Z,19Z)/20:4(5Z,8Z,11Z,14Z)); CL(18:2(9Z,12Z)/20:4(5Z,8Z,11Z,14Z)/22:6(4Z,7Z,10Z,13Z,16Z,19Z)/20:4(5Z,8Z,11Z,14Z)); Coenzyme A; Cytidine monophosphate; Cytidine triphosphate; Dihydroxyacetone phosphate; Glycerol 3-phosphate; Hydrogen Ion; LPA(18:2(9Z,12Z)/0:0); Linoleoyl-CoA; NAD; NADH; PA(18:2(9Z,12Z)/20:4(5Z,8Z,11Z,14Z)); PG(18:2(9Z,12Z)/20:4(5Z,8Z,11Z,14Z)); PGP(18:2(9Z,12Z)/20:4(5Z,8Z,11Z,14Z)); Phosphate; Pyrophosphate; Water

Reactions and transport:
1. NADH + Dihydroxyacetone phosphate + Hydrogen Ion => NAD + Glycerol 3-phosphate; catalyst: Glycerol-3-phosphate dehydrogenase [NAD(+)], cytoplasmic (Gpd1)
2. Linoleoyl-CoA + Glycerol 3-phosphate => Coenzyme A + LPA(18:2(9Z,12Z)/0:0); catalyst: Glycerol-3-phosphate acyltransferase 1, mitochondrial (Gpam)
3. Arachidonyl-CoA + LPA(18:2(9Z,12Z)/0:0) => Coenzyme A + PA(18:2(9Z,12Z)/20:4(5Z,8Z,11Z,14Z)); catalyst: 1-acyl-sn-glycerol-3-phosphate acyltransferase epsilon (Agpat5)
4. Transport: PA(18:2(9Z,12Z)/20:4(5Z,8Z,11Z,14Z)) [Mitochondrial Outer Membrane] => PA(18:2(9Z,12Z)/20:4(5Z,8Z,11Z,14Z)) [Mitochondrial Inner Membrane]
5. Cytidine triphosphate + PA(18:2(9Z,12Z)/20:4(5Z,8Z,11Z,14Z)) => CDP-DG(18:2(9Z,12Z)/20:4(5Z,8Z,11Z,14Z)) + Pyrophosphate; catalyst: Phosphatidate cytidylyltransferase 2 (Cds2); EC 2.7.7.41
6. CDP-DG(18:2(9Z,12Z)/20:4(5Z,8Z,11Z,14Z)) + Glycerol 3-phosphate => Cytidine monophosphate + PGP(18:2(9Z,12Z)/20:4(5Z,8Z,11Z,14Z)); catalyst: CDP-diacylglycerol--glycerol-3-phosphate 3-phosphatidyltransferase, mitochondrial (Pgs1); EC 2.7.8.5
7. Water + PGP(18:2(9Z,12Z)/20:4(5Z,8Z,11Z,14Z)) => PG(18:2(9Z,12Z)/20:4(5Z,8Z,11Z,14Z)) + Phosphate; catalyst: Phosphatidylglycerophosphatase and protein-tyrosine phosphatase 1 (Ptpmt1)
8. PG(18:2(9Z,12Z)/20:4(5Z,8Z,11Z,14Z)) + CDP-DG(22:6(4Z,7Z,10Z,13Z,16Z,19Z)/20:4(5Z,8Z,11Z,14Z)) => Cytidine monophosphate + CL(18:2(9Z,12Z)/20:4(5Z,8Z,11Z,14Z)/22:6(4Z,7Z,10Z,13Z,16Z,19Z)/20:4(5Z,8Z,11Z,14Z)); catalyst: Cardiolipin synthase (CMP-forming) (Crls1)

Linked pathways:
Glycolysis via Dihydroxyacetone phosphate

References:
PMID 22409430